Transport, Inner Membrane in an organism or community that the file does not name (part 2 of 2)
Subsystem of SRR9222121.asm1 (Gibbons-Lab/2021_microbiome_course_data), a genome-scale metabolic model of an organism or community that the file does not name. It holds 246 reactions and 174 genes.
The model file names no subsystems; reactions are grouped by the subsystem or pathway that their identifiers have in BiGG, VMH, KEGG or MetaCyc, so a group may be only a fragment of its pathway.

122. Passive diffusion
   M-Xylene [periplasm] ⇌ M-Xylene [cytosol]

123. Nitrogen exchange, diffusion (periplasm)
   Nitrogen [periplasm] ⇌ Nitrogen [cytosol]

124. Ammonia transport out via proton antiport
   H+ [periplasm] + Ammonium [cytosol] → H+ [cytosol] + Ammonium [periplasm]
   Genes: k141_113_72

125. Nitrate transport via ABC system (periplasm), EC 3.6.3.26
   ATP [cytosol] + H2O [cytosol] + Nitrate [periplasm] → ADP [cytosol] + H+ [cytosol] + Nitrate [cytosol] + Phosphate [cytosol]
   Genes: k141_85_2 or (k141_1018_3 and k141_85_2) or (k141_1018_2 and k141_1018_3 and k141_85_2) or (k141_1018_3 and k141_1138_69 and k141_85_2) or (k141_1018_2 and k141_1018_3 and k141_1138_69 and k141_85_2)

126. Phosphatidate transport via ABC system (n-C12:0, periplasm)
   ATP [cytosol] + H2O [cytosol] + 1,2-didodecanoyl-sn-glycerol 3-phosphate [cytosol] → ADP [cytosol] + H+ [cytosol] + 1,2-didodecanoyl-sn-glycerol 3-phosphate [periplasm] + Phosphate [cytosol]
   Genes: k141_1350_2

127. Phosphatidate transport via ABC system (n-C14:0, periplasm)
   ATP [cytosol] + H2O [cytosol] + 1,2-ditetradecanoyl-sn-glycerol 3-phosphate [cytosol] → ADP [cytosol] + H+ [cytosol] + 1,2-ditetradecanoyl-sn-glycerol 3-phosphate [periplasm] + Phosphate [cytosol]
   Genes: k141_1350_2

128. Phosphatidate transport via ABC system (n-C14:1, periplasm)
   ATP [cytosol] + H2O [cytosol] + 1,2-ditetradec-7-enoyl-sn-glycerol 3-phosphate [cytosol] → ADP [cytosol] + H+ [cytosol] + 1,2-ditetradec-7-enoyl-sn-glycerol 3-phosphate [periplasm] + Phosphate [cytosol]
   Genes: k141_1350_2

129. Phosphatidate transport via ABC system (n-C16:0, periplasm)
   ATP [cytosol] + H2O [cytosol] + 1,2-dihexadecanoyl-sn-glycerol 3-phosphate [cytosol] → ADP [cytosol] + H+ [cytosol] + 1,2-dihexadecanoyl-sn-glycerol 3-phosphate [periplasm] + Phosphate [cytosol]
   Genes: k141_1350_2

130. Phosphatidate transport via ABC system (n-C16:1, periplasm)
   ATP [cytosol] + H2O [cytosol] + 1,2-dihexadec-9-enoyl-sn-glycerol 3-phosphate [cytosol] → ADP [cytosol] + H+ [cytosol] + 1,2-dihexadec-9-enoyl-sn-glycerol 3-phosphate [periplasm] + Phosphate [cytosol]
   Genes: k141_1350_2

131. Phosphatidate transport via ABC system (n-C18:0, periplasm)
   ATP [cytosol] + H2O [cytosol] + 1,2-dioctadecanoyl-sn-glycerol 3-phosphate [cytosol] → ADP [cytosol] + H+ [cytosol] + 1,2-dioctadecanoyl-sn-glycerol 3-phosphate [periplasm] + Phosphate [cytosol]
   Genes: k141_1350_2

132. Phosphatidate transport via ABC system (n-C18:1, periplasm)
   ATP [cytosol] + H2O [cytosol] + 1,2-dioctadec-11-enoyl-sn-glycerol 3-phosphate [cytosol] → ADP [cytosol] + H+ [cytosol] + 1,2-dioctadec-11-enoyl-sn-glycerol 3-phosphate [periplasm] + Phosphate [cytosol]
   Genes: k141_1350_2

133. Phosphatidylethanolamine transport via ABC system (n-C12:0, periplasm)
   ATP [cytosol] + H2O [cytosol] + Phosphatidylethanolamine (didodecanoyl, n-C12:0) [cytosol] → ADP [cytosol] + H+ [cytosol] + Phosphatidylethanolamine (didodecanoyl, n-C12:0) [periplasm] + Phosphate [cytosol]
   Genes: k141_1350_2

134. Phosphatidylethanolamine transport via ABC system (n-C14:0, periplasm)
   ATP [cytosol] + H2O [cytosol] + Phosphatidylethanolamine (ditetradecanoyl, n-C14:0) [cytosol] → ADP [cytosol] + H+ [cytosol] + Phosphatidylethanolamine (ditetradecanoyl, n-C14:0) [periplasm] + Phosphate [cytosol]
   Genes: k141_1350_2

135. Phosphatidylethanolamine transport via ABC system (n-C14:1, periplasm)
   ATP [cytosol] + H2O [cytosol] + Phosphatidylethanolamine (ditetradec-7-enoyl, n-C14:1) [cytosol] → ADP [cytosol] + H+ [cytosol] + Phosphatidylethanolamine (ditetradec-7-enoyl, n-C14:1) [periplasm] + Phosphate [cytosol]
   Genes: k141_1350_2

136. Phosphatidylethanolamine transport via ABC system (n-C16:0, periplasm)
   ATP [cytosol] + H2O [cytosol] + Phosphatidylethanolamine (dihexadecanoyl, n-C16:0) [cytosol] → ADP [cytosol] + H+ [cytosol] + Phosphatidylethanolamine (dihexadecanoyl, n-C16:0) [periplasm] + Phosphate [cytosol]
   Genes: k141_1350_2

137. Phosphatidylethanolamine transport via ABC system (n-C16:1, periplasm)
   ATP [cytosol] + H2O [cytosol] + Phosphatidylethanolamine (dihexadec-9enoyl, n-C16:1) [cytosol] → ADP [cytosol] + H+ [cytosol] + Phosphatidylethanolamine (dihexadec-9enoyl, n-C16:1) [periplasm] + Phosphate [cytosol]
   Genes: k141_1350_2

138. Phosphatidylethanolamine transport via ABC system (n-C18:0, periplasm)
   ATP [cytosol] + H2O [cytosol] + Phosphatidylethanolamine (dioctadecanoyl, n-C18:0) [cytosol] → ADP [cytosol] + H+ [cytosol] + Phosphatidylethanolamine (dioctadecanoyl, n-C18:0) [periplasm] + Phosphate [cytosol]
   Genes: k141_1350_2

139. Phosphatidylethanolamine transport via ABC system (n-C18:1, periplasm)
   ATP [cytosol] + H2O [cytosol] + Phosphatidylethanolamine (dioctadec-11-enoyl, n-C18:1) [cytosol] → ADP [cytosol] + H+ [cytosol] + Phosphatidylethanolamine (dioctadec-11-enoyl, n-C18:1) [periplasm] + Phosphate [cytosol]
   Genes: k141_1350_2

140. Phosphatidylglycerol transport via ABC system (n-C12:0, periplasm)
   ATP [cytosol] + H2O [cytosol] + Phosphatidylglycerol (didodecanoyl, n-C12:0) [cytosol] → ADP [cytosol] + H+ [cytosol] + Phosphatidylglycerol (didodecanoyl, n-C12:0) [periplasm] + Phosphate [cytosol]
   Genes: k141_1350_2

141. Phosphatidylglycerol transport via ABC system (n-C14:0, periplasm)
   ATP [cytosol] + H2O [cytosol] + Phosphatidylglycerol (ditetradecanoyl, n-C14:0) [cytosol] → ADP [cytosol] + H+ [cytosol] + Phosphatidylglycerol (ditetradecanoyl, n-C14:0) [periplasm] + Phosphate [cytosol]
   Genes: k141_1350_2

142. Phosphatidylglycerol transport via ABC system (n-C14:1, periplasm)
   ATP [cytosol] + H2O [cytosol] + Phosphatidylglycerol (ditetradec-7-enoyl, n-C14:1) [cytosol] → ADP [cytosol] + H+ [cytosol] + Phosphatidylglycerol (ditetradec-7-enoyl, n-C14:1) [periplasm] + Phosphate [cytosol]
   Genes: k141_1350_2

143. Phosphatidylglycerol transport via ABC system (n-C16:0, periplasm)
   ATP [cytosol] + H2O [cytosol] + Phosphatidylglycerol (dihexadecanoyl, n-C16:0) [cytosol] → ADP [cytosol] + H+ [cytosol] + Phosphatidylglycerol (dihexadecanoyl, n-C16:0) [periplasm] + Phosphate [cytosol]
   Genes: k141_1350_2

144. Phosphatidylglycerol transport via ABC system (n-C16:1, periplasm)
   ATP [cytosol] + H2O [cytosol] + Phosphatidylglycerol (dihexadec-9-enoyl, n-C16:1) [cytosol] → ADP [cytosol] + H+ [cytosol] + Phosphatidylglycerol (dihexadec-9-enoyl, n-C16:1) [periplasm] + Phosphate [cytosol]
   Genes: k141_1350_2

145. Phosphatidylglycerol transport via ABC system (n-C18:0, periplasm)
   ATP [cytosol] + H2O [cytosol] + Phosphatidylglycerol (dioctadecanoyl, n-C18:0) [cytosol] → ADP [cytosol] + H+ [cytosol] + Phosphatidylglycerol (dioctadecanoyl, n-C18:0) [periplasm] + Phosphate [cytosol]
   Genes: k141_1350_2

146. Phosphatidylglycerol transport via ABC system (n-C18:1, periplasm)
   ATP [cytosol] + H2O [cytosol] + Phosphatidylglycerol (dioctadec-11-enoyl, n-C18:1) [cytosol] → ADP [cytosol] + H+ [cytosol] + Phosphatidylglycerol (dioctadec-11-enoyl, n-C18:1) [periplasm] + Phosphate [cytosol]
   Genes: k141_1350_2

147. Phosphatidylglycerophosphate transport via ABC system (n-C12:0, periplasm)
   ATP [cytosol] + H2O [cytosol] + Phosphatidylglycerophosphate (didodecanoyl, n-C12:0) [cytosol] → ADP [cytosol] + H+ [cytosol] + Phosphatidylglycerophosphate (didodecanoyl, n-C12:0) [periplasm] + Phosphate [cytosol]
   Genes: k141_1350_2

148. Phosphatidylglycerophosphate transport via ABC system (n-C14:0, periplasm)
   ATP [cytosol] + H2O [cytosol] + Phosphatidylglycerophosphate (ditetradecanoyl, n-C14:0) [cytosol] → ADP [cytosol] + H+ [cytosol] + Phosphatidylglycerophosphate (ditetradecanoyl, n-C14:0) [periplasm] + Phosphate [cytosol]
   Genes: k141_1350_2

149. Phosphatidylglycerophosphate transport via ABC system (n-C14:1, periplasm)
   ATP [cytosol] + H2O [cytosol] + Phosphatidylglycerophosphate (ditetradec-7-enoyl, n-C14:1) [cytosol] → ADP [cytosol] + H+ [cytosol] + Phosphatidylglycerophosphate (ditetradec-7-enoyl, n-C14:1) [periplasm] + Phosphate [cytosol]
   Genes: k141_1350_2

150. Phosphatidylglycerophosphate transport via ABC system (n-C16:0, periplasm)
   ATP [cytosol] + H2O [cytosol] + Phosphatidylglycerophosphate (dihexadecanoyl, n-C16:0) [cytosol] → ADP [cytosol] + H+ [cytosol] + Phosphatidylglycerophosphate (dihexadecanoyl, n-C16:0) [periplasm] + Phosphate [cytosol]
   Genes: k141_1350_2

151. Phosphatidylglycerophosphate transport via ABC system (n-C16:1, periplasm)
   ATP [cytosol] + H2O [cytosol] + Phosphatidylglycerophosphate (dihexadec-9-enoyl, n-C16:1) [cytosol] → ADP [cytosol] + H+ [cytosol] + Phosphatidylglycerophosphate (dihexadec-9-enoyl, n-C16:1) [periplasm] + Phosphate [cytosol]
   Genes: k141_1350_2

152. Phosphatidylglycerophosphate transport via ABC system (n-C18:0, periplasm)
   ATP [cytosol] + H2O [cytosol] + Phosphatidylglycerophosphate (dioctadecanoyl, n-C18:0) [cytosol] → ADP [cytosol] + H+ [cytosol] + Phosphatidylglycerophosphate (dioctadecanoyl, n-C18:0) [periplasm] + Phosphate [cytosol]
   Genes: k141_1350_2

153. Phosphatidylglycerophosphate transport via ABC system (n-C18:1, periplasm)
   ATP [cytosol] + H2O [cytosol] + Phosphatidylglycerophosphate (dioctadec-11-enoyl, n-C18:1) [cytosol] → ADP [cytosol] + H+ [cytosol] + Phosphatidylglycerophosphate (dioctadec-11-enoyl, n-C18:1) [periplasm] + Phosphate [cytosol]
   Genes: k141_1350_2

154. Phosphate transport in via three Na+ symporter (periplasm)
   3 Sodium [periplasm] + Phosphate [periplasm] → 3 Sodium [cytosol] + Phosphate [cytosol]
   Genes: k141_822_31

155. Na+/Propionate symporter (periplasm)
   Sodium [periplasm] + Propionate (n-C3:0) [periplasm] → Sodium [cytosol] + Propionate (n-C3:0) [cytosol]
   Genes: k141_1026_1

156. Propanol transport in via proton symport (periplasm)
   H+ [periplasm] + 1-Propanol [periplasm] → H+ [cytosol] + 1-Propanol [cytosol]

157. L-Prolinylglycine (Pro-Gly) transport via ABC system (periplasm)
   ATP [cytosol] + H2O [cytosol] + L-Prolinylglycine [periplasm] → ADP [cytosol] + H+ [cytosol] + Phosphate [cytosol] + L-Prolinylglycine [cytosol]
   Genes: (k141_1167_2 and k141_1167_3 and k141_425_2 and k141_752_20) or (k141_1167_3 and k141_425_2 and k141_752_19 and k141_752_20) or (k141_1167_2 and k141_1167_3 and k141_125_13 and k141_425_2 and k141_752_20) or (k141_1167_2 and k141_1167_3 and k141_425_2 and k141_752_20 and k141_752_22) or (k141_1167_2 and k141_1167_3 and k141_425_2 and k141_752_20 and k141_902_11) or (k141_1167_3 and k141_425_2 and k141_752_19 and k141_752_20 and k141_752_22) or (k141_1167_3 and k141_425_2 and k141_752_19 and k141_752_20 and k141_902_11)

158. L-proline transport via ABC system (periplasm)
   ATP [cytosol] + H2O [cytosol] + L-Proline [periplasm] → ADP [cytosol] + H+ [cytosol] + Phosphate [cytosol] + L-Proline [cytosol]
   Genes: k141_1216_43 or k141_1339_12 or k141_1500_4 or k141_868_40 or (k141_1131_1 and k141_278_3) or (k141_1131_6 and k141_773_4 and k141_773_5 and k141_773_6)

159. Na+/Proline-L symporter (periplasm)
   Sodium [periplasm] + L-Proline [periplasm] → Sodium [cytosol] + L-Proline [cytosol]
   Genes: k141_1026_1

160. Pseudouridine transport via permease
   Pseudouridine [periplasm] → Pseudouridine [cytosol]
   Genes: k141_1248_206

161. Putrescine transport via ABC system (periplasm), EC 3.6.3.31
   ATP [cytosol] + H2O [cytosol] + Putrescine [periplasm] → ADP [cytosol] + H+ [cytosol] + Phosphate [cytosol] + Putrescine [cytosol]
   Genes: k141_1213_9 or k141_1510_2 or k141_85_2 or (k141_1213_10 and k141_1213_11 and k141_1213_9) or (k141_1213_10 and k141_422_23 and k141_974_31) or (k141_1510_2 and k141_1510_3 and k141_422_22) or (k141_1213_10 and k141_1213_11 and k141_1213_8 and k141_1213_9) or (k141_1213_10 and k141_1213_11 and k141_1213_9 and k141_422_25)

162. Putrescine/ornithine antiporter (periplasm)
   Ornithine [cytosol] + Putrescine [periplasm] ⇌ Ornithine [periplasm] + Putrescine [cytosol]
   Genes: k141_1238_2

163. Ornithine transport via ABC system (periplasm), EC 3.6.3.21
   ATP [cytosol] + H2O [cytosol] + Ornithine [periplasm] → ADP [cytosol] + H+ [cytosol] + Ornithine [cytosol] + Phosphate [cytosol]
   Genes: k141_139_11 or k141_654_147 or (k141_1076_6 and k141_139_11) or (k141_139_11 and k141_762_49) or (k141_139_11 and k141_781_3) or (k141_1041_2 and k141_1041_3 and k141_1287_9 and k141_139_11)

164. Putrescine transport in via proton symport
   H+ [periplasm] + Putrescine [periplasm] → H+ [cytosol] + Putrescine [cytosol]
   Genes: k141_1238_2

165. P methyltoluene passive diffusion
   P-methyltoluene [periplasm] → P-methyltoluene [cytosol]

166. R 3 Hydroxy acid transport diffusion C70   periplasm
   3 hydroxyheptanoic acid [periplasm] ⇌ 3 hydroxyheptanoic acid [cytosol]

167. R 3 Hydroxy acid transport diffusion C90   periplasm
   3 hydroxynonanoic acid [periplasm] ⇌ 3 hydroxynonanoic acid [cytosol]

168. R 3 Hydroxyphenyl acid transport diffusion C100   periplasm
   3 Hydroxy 10 phenyldecanoic acid [periplasm] ⇌ 3 Hydroxy 10 phenyldecanoic acid [cytosol]

169. R 3 Hydroxyphenyl acid transport diffusion C50   periplasm
   3 Hydroxy 5 phenylpentanoic acic [periplasm] ⇌ 3 Hydroxy 5 phenylpentanoic acic [cytosol]

170. R 3 Hydroxyphenyl acid transport diffusion C60   periplasm
   3 Hydroxy 6 phenylhexanoic acid [periplasm] ⇌ 3 Hydroxy 6 phenylhexanoic acid [cytosol]

171. R 3 Hydroxyphenyl acid transport diffusion C70   periplasm
   3 Hydroxy 7 phenylheptanoic acid [periplasm] ⇌ 3 Hydroxy 7 phenylheptanoic acid [cytosol]

172. R 3 Hydroxyphenyl acid transport diffusion C80   periplasm
   3 Hydroxy 8 phenyloctanoic acid [periplasm] ⇌ 3 Hydroxy 8 phenyloctanoic acid [cytosol]

173. R 3 Hydroxyphenyl acid transport diffusion C90   periplasm
   3 Hydroxy 9 phenylnonanoic acid [periplasm] ⇌ 3 Hydroxy 9 phenylnonanoic acid [cytosol]

174. R 3 Hydroxyacetylthio acid transport diffusion C60   periplasm
   3 Hydroxy 6acetylthiohexanoic acid [periplasm] ⇌ 3 Hydroxy 6acetylthiohexanoic acid [cytosol]

175. D-ribose transport via ABC system (periplasm), EC 3.6.3.17
   ATP [cytosol] + H2O [cytosol] + D-Ribose [periplasm] → ADP [cytosol] + H+ [cytosol] + Phosphate [cytosol] + D-Ribose [cytosol]
   Genes: k141_1031_3 or k141_604_42 or k141_896_5

176. Salmochelin S4 transport via ABC system periplasm
   ATP [cytosol] + H2O [cytosol] + Salmochelin-S4 [cytosol] → ADP [cytosol] + H+ [cytosol] + Phosphate [cytosol] + Salmochelin-S4 [periplasm]
   Genes: k141_1260_19 or k141_831_37

177. L-serine via sodium symport (periplasm)
   Sodium [periplasm] + L-Serine [periplasm] → Sodium [cytosol] + L-Serine [cytosol]
   Genes: k141_392_1

178. Sulfite transport via ABC system (periplasm)
   ATP [cytosol] + H2O [cytosol] + Sulfite [periplasm] → ADP [cytosol] + H+ [cytosol] + Phosphate [cytosol] + Sulfite [cytosol]
   Genes: k141_1510_2 or (k141_1510_2 and k141_769_44)

179. Sucrose transport via PEP:Pyr  (periplasm)
   Phosphoenolpyruvate [cytosol] + Sucrose [periplasm] → Pyruvate [cytosol] + Sucrose 6-phosphate [cytosol]
   Genes: k141_654_130 or (k141_103_2 and k141_974_41 and k141_974_43) or (k141_103_2 and k141_1248_149 and k141_974_41 and k141_974_43)

180. D Tagatose transport via PEPPyr PTS periplasm
   Phosphoenolpyruvate [cytosol] + D-Tagatose [periplasm] → Pyruvate [cytosol] + D-Tagatose-1-phosphate [cytosol]
   Genes: k141_1261_16 and k141_974_41

181. D-tartrate transport via proton symport (3 H) (periplasm)
   3 H+ [periplasm] + D-tartrate [periplasm] → 3 H+ [cytosol] + D-tartrate [cytosol]
   Genes: k141_316_3

182. Thymidine transport in via proton symport (periplasm)
   H+ [periplasm] + Thymidine [periplasm] → H+ [cytosol] + Thymidine [cytosol]
   Genes: k141_1248_206

183. Trinitrotoluene transport via diffusion  periplasm to cytosol  irreversible
   2 4 6 Trinitrotoluene [periplasm] → 2 4 6 Trinitrotoluene [cytosol]

184. Toluene transport in via proton symport
   H+ [periplasm] + Toluene [periplasm] → H+ [cytosol] + Toluene [cytosol]

185. Trehalose transport via PEP:Pyr PTS (periplasm), EC 2.7.1.69
   Phosphoenolpyruvate [cytosol] + Trehalose [periplasm] → Pyruvate [cytosol] + Alpha,alpha'-Trehalose 6-phosphate [cytosol]
   Genes: (k141_1261_44 and k141_974_43) or (k141_103_2 and k141_974_41 and k141_974_43) or (k141_103_2 and k141_1261_44 and k141_974_41 and k141_974_43)

186. Tetracycline transport
   H+ [periplasm] + Tetracycline [periplasm] → H+ [cytosol] + Tetracycline [cytosol]

187. Uric acid transporter
   H+ [periplasm] + Urate [periplasm] → H+ [cytosol] + Urate [cytosol]
   Genes: k141_113_48

188. Uracil transport in via proton symport (periplasm)
   H+ [periplasm] + Uracil [periplasm] → H+ [cytosol] + Uracil [cytosol]
   Genes: k141_1138_36 or k141_113_48 or k141_615_7

189. Urea transport via facilitate diffusion (periplasm)
   Urea [periplasm] ⇌ Urea [cytosol]

190. Xanthine transport in via proton symport (periplasm)
   H+ [periplasm] + Xanthine [periplasm] → H+ [cytosol] + Xanthine [cytosol]
   Genes: k141_1138_36 or k141_113_48

191. Xanthine reversible transport (periplasm)
   Xanthine [periplasm] ⇌ Xanthine [cytosol]

192. D-xylose transport via ABC system (periplasm)
   ATP [cytosol] + H2O [cytosol] + D-Xylose [periplasm] → ADP [cytosol] + H+ [cytosol] + Phosphate [cytosol] + D-Xylose [cytosol]
   Genes: k141_604_42

193. D-xylose transport in via proton symport (periplasm)
   H+ [periplasm] + D-Xylose [periplasm] → H+ [cytosol] + D-Xylose [cytosol]
   Genes: k141_822_61

194. Autoinducer-2 ABC transporter
   ATP [cytosol] + H2O [cytosol] + (2R,4S)-2-methyl-2,3,3,4-tetrahydroxytetrahydrofuran [periplasm] → ADP [cytosol] + H+ [cytosol] + (2R,4S)-2-methyl-2,3,3,4-tetrahydroxytetrahydrofuran [cytosol] + Phosphate [cytosol]
   Genes: k141_896_5

195. Quorum signal AI-2 exporter
   (2R,4S)-2-methyl-2,3,3,4-tetrahydroxytetrahydrofuran [cytosol] → (2R,4S)-2-methyl-2,3,3,4-tetrahydroxytetrahydrofuran [periplasm]
   Genes: k141_868_27

196. L-arabinose transport via ABC system (periplasm), EC 3.6.3.17
   L-Arabinose [periplasm] + ATP [cytosol] + H2O [cytosol] → ADP [cytosol] + L-Arabinose [cytosol] + H+ [cytosol] + Phosphate [cytosol]
   Genes: k141_1091_2

197. L-arabinose transport via proton antiport (periplasm)
   L-Arabinose [cytosol] + H+ [periplasm] → L-Arabinose [periplasm] + H+ [cytosol]
   Genes: k141_1299_6 or k141_1373_5

198. Cadmium (Cd+2) transport out via proton antiport (periplasm)
   Cadmium [cytosol] + H+ [periplasm] + Potassium [periplasm] → Cadmium [periplasm] + H+ [cytosol] + Potassium [cytosol]
   Genes: k141_321_2 or k141_947_3 or (k141_1248_191 and k141_321_2)

199. Ammonium transport out via K+ antiport (periplasm)
   Potassium [cytosol] + Ammonium [periplasm] → Potassium [periplasm] + Ammonium [cytosol]
   Genes: k141_729_2 or k141_831_27

200. Cobalt transport out via proton antiporter (periplasm)
   Co2+ [cytosol] + H+ [periplasm] + Potassium [periplasm] → Co2+ [periplasm] + H+ [cytosol] + Potassium [cytosol]
   Genes: k141_321_2 or k141_947_3 or (k141_1248_191 and k141_321_2)

201. Iron(II) transport out via antiport (periplasm)
   Fe2+ [cytosol] + H+ [periplasm] + Potassium [periplasm] → Fe2+ [periplasm] + H+ [cytosol] + Potassium [cytosol]
   Genes: k141_321_2 or (k141_1248_191 and k141_321_2)

202. Iron (II) transport via ABC system (GTP) (periplasm)
   Fe2+ [periplasm] + GTP [cytosol] + H2O [cytosol] → Fe2+ [cytosol] + GDP [cytosol] + H+ [cytosol] + Phosphate [cytosol]
   Genes: k141_1338_7 or k141_778_29

203. Nickel transport out via antiport (periplasm)
   H+ [periplasm] + Potassium [periplasm] + Nickel [cytosol] → H+ [cytosol] + Potassium [cytosol] + Nickel [periplasm]
   Genes: k141_321_2 or k141_947_3 or (k141_1248_191 and k141_321_2)

204. Zinc transport out via antiport (periplasm)
   H+ [periplasm] + Potassium [periplasm] + Zinc [cytosol] → H+ [cytosol] + Potassium [cytosol] + Zinc [periplasm]
   Genes: k141_321_2 or k141_947_3 or (k141_1248_191 and k141_321_2)

205. Chromate transport via ABC system (periplasm)
   ATP [cytosol] + Chromate [periplasm] + H2O [cytosol] → ADP [cytosol] + Chromate [cytosol] + H+ [cytosol] + Phosphate [cytosol]
   Genes: k141_1510_2 or (k141_1510_2 and k141_769_44)

206. Chromate transport out via proton antiport (cytoplasm to periplasm)
   Chromate [cytosol] + H+ [periplasm] → Chromate [periplasm] + H+ [cytosol]
   Genes: k141_141_40

207. L-cysteine export via ABC system (cytoplasm to periplasm), EC 3.6.3.21
   ATP [cytosol] + L-Cysteine [cytosol] + H2O [cytosol] → ADP [cytosol] + L-Cysteine [periplasm] + H+ [cytosol] + Phosphate [cytosol]
   Genes: (k141_1260_20 and k141_769_95) or (k141_1350_2 and k141_769_95) or (k141_769_95 and k141_831_38)

208. L-cysteine uptake via ABC system (periplasm), EC 3.6.3.21
   ATP [cytosol] + L-Cysteine [periplasm] + H2O [cytosol] → ADP [cytosol] + L-Cysteine [cytosol] + H+ [cytosol] + Phosphate [cytosol]
   Genes: (k141_1041_2 and k141_1287_10 and k141_254_1) or (k141_1041_2 and k141_254_1 and k141_34_4)

209. D-arabinose transport via proton symport (periplasm)
   D Arabinose [periplasm] + H+ [periplasm] → D Arabinose [cytosol] + H+ [cytosol]

210. D-arabinose transport via proton antiport (periplasm)
   D Arabinose [cytosol] + H+ [periplasm] → D Arabinose [periplasm] + H+ [cytosol]
   Genes: k141_1299_6

211. Formate transport via proton symport (uptake only, periplasm)
   Formate [periplasm] + H+ [periplasm] → Formate [cytosol] + H+ [cytosol]
   Genes: k141_671_3 or k141_778_218

212. Formate transport via diffusion (cytoplasm to periplasm)
   Formate [cytosol] → Formate [periplasm]
   Genes: k141_671_3 or k141_778_218

213. Glycine betaine transport via ABC system (periplasm)
   ATP [cytosol] + Glycine betaine [periplasm] + H2O [cytosol] → ADP [cytosol] + Glycine betaine [cytosol] + H+ [cytosol] + Phosphate [cytosol]
   Genes: k141_1216_43 or k141_1248_201 or k141_868_40 or k141_896_5 or k141_902_32 or (k141_1080_16 and k141_113_91)

214. Glycine betaine transport via proton antiport (periplasm)
   Glycine betaine [cytosol] + H+ [periplasm] → Glycine betaine [periplasm] + H+ [cytosol]

215. Glycine transport in via sodium symport (periplasm)
   Glycine [periplasm] + Sodium [periplasm] → Glycine [cytosol] + Sodium [cytosol]
   Genes: k141_1352_141

216. Glycine transport via facillitated diffusion
   Glycine [cytosol] ⇌ Glycine [periplasm]

217. Glutathione export via ABC system (cytoplasm to periplasm)
   ATP [cytosol] + Reduced glutathione [cytosol] + H2O [cytosol] → ADP [cytosol] + Reduced glutathione [periplasm] + H+ [cytosol] + Phosphate [cytosol]
   Genes: k141_1260_19 or (k141_1260_20 and k141_769_95) or (k141_1350_2 and k141_769_95) or (k141_769_95 and k141_831_38)

218. Reduced glutathione via ABC system (periplasm)
   ATP [cytosol] + Reduced glutathione [periplasm] + H2O [cytosol] → ADP [cytosol] + Reduced glutathione [cytosol] + H+ [cytosol] + Phosphate [cytosol]
   Genes: (k141_125_13 and k141_425_2 and k141_902_7 and k141_902_9) or (k141_1352_69 and k141_752_21 and k141_752_22 and k141_902_9) or (k141_425_2 and k141_752_22 and k141_902_7 and k141_902_9)

219. L-isoleucine transport via ABC system (periplasm)
   ATP [cytosol] + H2O [cytosol] + L-Isoleucine [periplasm] → ADP [cytosol] + H+ [cytosol] + L-Isoleucine [cytosol] + Phosphate [cytosol]
   Genes: k141_1131_1 or (k141_1131_6 and k141_773_4 and k141_773_5 and k141_773_6)

220. L-isoleucine transport out via proton antiport (periplasm)
   H+ [periplasm] + L-Isoleucine [cytosol] → H+ [cytosol] + L-Isoleucine [periplasm]
   Genes: k141_769_99

221. L-isoleucine reversible transport via proton symport (periplasm)
   H+ [periplasm] + L-Isoleucine [periplasm] → H+ [cytosol] + L-Isoleucine [cytosol]
   Genes: k141_1248_235

222. L-leucine transport via ABC system (periplasm)
   ATP [cytosol] + H2O [cytosol] + L-Leucine [periplasm] → ADP [cytosol] + H+ [cytosol] + L-Leucine [cytosol] + Phosphate [cytosol]
   Genes: k141_1131_1 or (k141_1131_1 and k141_278_3) or (k141_1131_6 and k141_773_4 and k141_773_5 and k141_773_6)

223. L-leucine transport out via proton antiport (periplasm)
   H+ [periplasm] + L-Leucine [cytosol] → H+ [cytosol] + L-Leucine [periplasm]
   Genes: k141_769_99

224. L-leucine reversible transport via proton symport (periplasm)
   H+ [periplasm] + L-Leucine [periplasm] → H+ [cytosol] + L-Leucine [cytosol]
   Genes: k141_1248_235

225. Melibiose transport in via symport (periplasm)
   H+ [periplasm] + Melibiose [periplasm] → H+ [cytosol] + Melibiose [cytosol]
   Genes: k141_778_171 or k141_822_61

226. Melibiose transport in via antiport (periplasm)
   H+ [periplasm] + Melibiose [cytosol] → H+ [cytosol] + Melibiose [periplasm]
   Genes: k141_1299_6 or k141_1373_5

227. L-methionine transport via ABC system (periplasm)
   ATP [cytosol] + H2O [cytosol] + L-Methionine [periplasm] → ADP [cytosol] + H+ [cytosol] + L-Methionine [cytosol] + Phosphate [cytosol]
   Genes: (k141_1010_6 and k141_654_146) or (k141_1010_5 and k141_1216_43 and k141_1216_45) or (k141_1010_5 and k141_322_1 and k141_654_147) or (k141_1010_6 and k141_654_145 and k141_654_146) or (k141_1131_6 and k141_773_4 and k141_773_5 and k141_773_6)

228. L-methionine tranport out via proton antiport (periplasm)
   H+ [periplasm] + L-Methionine [cytosol] → H+ [cytosol] + L-Methionine [periplasm]
   Genes: k141_769_99

229. Manganese transport in via permease (no H+)
   Manganese [cytosol] → Manganese [periplasm]
   Genes: k141_1138_14

230. Manganese (Mn+2) transport in via proton symport (periplasm)
   H+ [periplasm] + Manganese [periplasm] → H+ [cytosol] + Manganese [cytosol]
   Genes: k141_1261_32

231. Protoheme transport via ABC system  periplasm to cytosol
   ATP [cytosol] + H2O [cytosol] + Protoheme [periplasm] → ADP [cytosol] + H+ [cytosol] + Protoheme [cytosol] + Phosphate [cytosol]
   Genes: k141_868_162

232. Protoheme transport via ABC system (periplasm), EC 3.6.3.41
   ATP [cytosol] + H2O [cytosol] + Protoheme [cytosol] → ADP [cytosol] + H+ [cytosol] + Protoheme [periplasm] + Phosphate [cytosol]
   Genes: (k141_1009_4 and k141_70_2) or (k141_1009_4 and k141_70_1 and k141_70_2) or (k141_1009_2 and k141_1009_4 and k141_70_1 and k141_70_2)

233. L-phenylalanine reversible transport via proton symport (periplasm)
   H+ [periplasm] + L-Phenylalanine [periplasm] → H+ [cytosol] + L-Phenylalanine [cytosol]
   Genes: k141_191_2

234. L-phenylalanine transport out (periplasm)
   L-Phenylalanine [cytosol] → L-Phenylalanine [periplasm]
   Genes: k141_191_2

235. Spermidine transport via ABC system (periplasm), EC 3.6.3.31
   ATP [cytosol] + H2O [cytosol] + Spermidine [periplasm] → ADP [cytosol] + H+ [cytosol] + Phosphate [cytosol] + Spermidine [cytosol]
   Genes: k141_1213_9 or k141_85_2 or (k141_1213_10 and k141_422_23 and k141_974_31) or (k141_1510_2 and k141_1510_3 and k141_422_22) or (k141_1213_10 and k141_1213_11 and k141_1213_8 and k141_1213_9)

236. Spermidine transport out via proton antiport (periplasm)
   H+ [periplasm] + Spermidine [cytosol] → H+ [cytosol] + Spermidine [periplasm]

237. L-threonine transport via ABC system (periplasm)
   ATP [cytosol] + H2O [cytosol] + L-Threonine [periplasm] → ADP [cytosol] + H+ [cytosol] + Phosphate [cytosol] + L-Threonine [cytosol]
   Genes: k141_1131_1

238. L-threonine efflux transport via proton antiport (periplasm)
   H+ [periplasm] + L-Threonine [cytosol] → H+ [cytosol] + L-Threonine [periplasm]
   Genes: k141_1338_11

239. L-threonine  via sodium symport (periplasm)
   Sodium [periplasm] + L-Threonine [periplasm] → Sodium [cytosol] + L-Threonine [cytosol]
   Genes: k141_392_1

240. L-tryptophan reversible transport via proton symport (periplasm)
   H+ [periplasm] + L-Tryptophan [periplasm] → H+ [cytosol] + L-Tryptophan [cytosol]
   Genes: k141_191_2

241. L-tryptophan transport out (periplasm)
   L-Tryptophan [cytosol] → L-Tryptophan [periplasm]
   Genes: k141_191_2

242. L-tyrosine reversible transport via proton symport (periplasm)
   H+ [periplasm] + L-Tyrosine [periplasm] → H+ [cytosol] + L-Tyrosine [cytosol]
   Genes: k141_191_2

243. L-tyrosine transport out (periplasm)
   L-Tyrosine [cytosol] → L-Tyrosine [periplasm]
   Genes: k141_191_2

244. L-valine transport via ABC system (periplasm)
   ATP [cytosol] + H2O [cytosol] + L-Valine [periplasm] → ADP [cytosol] + H+ [cytosol] + Phosphate [cytosol] + L-Valine [cytosol]
   Genes: k141_1131_1 or (k141_1131_6 and k141_773_4 and k141_773_5 and k141_773_6)

245. L-valine transport out via proton antiport (periplasm)
   H+ [periplasm] + L-Valine [cytosol] → H+ [cytosol] + L-Valine [periplasm]
   Genes: k141_769_99

246. L-valine reversible transport via proton symport (periplasm)
   H+ [periplasm] + L-Valine [periplasm] → H+ [cytosol] + L-Valine [cytosol]
   Genes: k141_1248_235